Generated by homology with MetaCyc database (JunGeng/Microbiota-D3): gluconeogenesis I
Organism: Streptococcus anginosus C238
7 reactions and 7 genes.

reaction | equation | compartment | EC | gene rule | PMID
F16BDEPHOS-RXN: fructose-1,6-bisphosphatase;fructose 1,6-bisphosphatase;fructose-1,6-biphosphate phosphatase | beta-D-fructose 1,6-bisphosphate + H2O -> beta-D-fructofuranose 6-phosphate + phosphate | system | 3.1.3.11 | WP_003035518.1 | -
PGLUCISOM-RXN: phosphohexose isomerase;phosphoglucose isomerase;glucose-6-phosphate isomerase;Glucose-6-phosphate isomerase;glucose 6-phosphate isomerase | D-glucose-6-phosphate <-> beta-D-fructofuranose 6-phosphate | system | 5.3.1.9 | WP_003036600.1 | -
F16ALDOLASE-RXN: fructose-bisphosphate aldolase;fructose-1,6-bisphosphate aldolase;D-fructose-1,6-bisphosphate D-glyceraldehyde-3-phosphate-lyase (glycerone-phosphate-forming);fructose bisphosphate aldolase;D-fructose 1,6-bisphosphate aldolase | beta-D-fructose 1,6-bisphosphate <-> glycerone phosphate + D-glyceraldehyde 3-phosphate | system | 4.1.2.13 | EL079_RS05730 | -
TRIOSEPISOMERIZATION-RXN: triose phosphate isomerase;D-glyceraldehyde-3-phosphate aldose-ketose-isomerase;triosephosphate isomerase;triose-phosphate isomerase | D-glyceraldehyde 3-phosphate <-> glycerone phosphate | system | 5.3.1.1 | WP_003035955.1 | -
GAPOXNPHOSPHN-RXN: glyceraldehyde-3-phosphate dehydrogenase;NAD-dependent glyceraldehyde-3-phosphate dehydrogenase;NAD+-dependent glyceraldehyde-3-phosphate dehydrogenase;glyceraldehyde 3-phosphate dehydrogenase | D-glyceraldehyde 3-phosphate + NAD+ + phosphate <-> 3-phospho-D-glyceroyl-phosphate + NADH + H+ | system | 1.2.1.12 | WP_003036557.1 | -
PHOSGLYPHOS-RXN: phosphoglycerate kinase;3-phosphoglycerate kinase | ATP + 3-phospho-D-glycerate <-> ADP + 3-phospho-D-glyceroyl-phosphate | system | 2.7.2.3 | WP_003033487.1 | -
2PGADEHYDRAT-RXN: enolase;phosphoglycerate enolase;phosphopyruvate hydratase | 2-phospho-D-glycerate <-> phosphoenolpyruvate + H2O | system | 4.2.1.11 | eno | -

Genes: WP_003036557.1, WP_003035518.1, EL079_RS05730, eno, WP_003035955.1, WP_003033487.1, WP_003036600.1